allComparisonData (diCenzo-GC/Tn-Core): Peptidoglycan biosynthesis
Organism: an organism or community that the file does not name
3 reactions and 3 genes.
The model file names no subsystems; reactions are grouped by the subsystem or pathway that their identifiers have in BiGG, VMH, KEGG or MetaCyc, so a group may be only a fragment of its pathway.

- H2O + Bactoprenyl diphosphate -> H+ + Phosphate + Undecaprenylphosphate in the cytosol. Undecaprenyl-diphosphate phosphohydrolase (EC 3.6.1.27), encoded by smc00408. PROTEIN_ASSOCIATION:uppP;KEGG_RID:R05627;PROTEIN_CLASS:3.6.1.27
- UDP-N-acetylmuramoyl-L-alanyl-D-glutamyl-6-carboxy-L-lysyl-D-alanyl- D-alanine + Undecaprenylphosphate <-> UMP + Undecaprenyl-diphospho-N-acetylmuramoyl-L-alanyl-D-glutamyl-meso-2-6-diaminopimeloyl-D-alanyl-D-alanine in the cytosol. UDPMurAc(oyl-L-Ala-D-gamma-Glu-L-Lys-D-Ala-D-Ala):undecaprenyl- (EC 2.7.8.13), encoded by smc01863. PROTEIN_ASSOCIATION:mraY;KEGG_RID:R05630;PROTEIN_CLASS:2.7.8.13
- UDP-N-acetylglucosamine + Undecaprenyl-diphospho-N-acetylmuramoyl-L-alanyl-D-glutamyl-meso-2-6-diaminopimeloyl-D-alanyl-D-alanine <-> Undecaprenyl-diphospho-N-acetylmuramoyl--N-acetylglucosamine-L-ala-D-glu-meso-2-6-diaminopimeloyl-D-ala-D-ala + UDP in the cytosol. UDP-N-acetylglucosamine-N-acetylmuramyl-(pentapeptide)pyrophosphoryl-undecaprenol N-acetylglucosamine transferase (EC 2.4.1.227), encoded by smc01866. PROTEIN_ASSOCIATION:murG;KEGG_RID:R05032;PROTEIN_CLASS:2.4.1.227

Genes: smc00408, smc01866, smc01863